Fatty acid degradation in Clostridium novyi (strain NT)
Subsystem of Path2Models BMID000000141252, a genome-scale metabolic model of Clostridium novyi (strain NT). It holds 6 reactions and 6 genes.
The model assigns no subsystems; reactions are grouped by the KEGG pathway of their KEGG reaction, so a group may be only a fragment of its pathway. Arrows are two-way because the pipeline did not curate directions.

1. Butanoyl-CoA:oxygen 2-oxidoreductase, EC 1.3.3.6, 1.3.8.1, 1.3.8.7, 1.3.99.-, 1.3.99.2, 1.3.99.3
   H(+) + crotonoyl-CoA(4-) + FADH2 <=> H(+) + butanoyl-CoA + FAD  (intracellular)
   Genes: NT01CX_RS09995 [NT01CX_0473]

2. butanoyl-CoA:acetyl-CoA C-butanoyltransferase, EC 2.3.1.155, 2.3.1.16, 2.3.1.9
   CoA + 3-oxohexanoyl-CoA <=> acetyl-CoA(4-) + butanoyl-CoA  (intracellular)
   Genes: NT01CX_RS10320 [NT01CX_0538] or NT01CX_RS10635 [NT01CX_0603]

3. Acetyl-CoA:acetyl-CoA C-acetyltransferase, EC 2.3.1.16, 2.3.1.9
   CoA + acetoacetyl-CoA(4-) <=> 2 acetyl-CoA(4-)  (intracellular)
   Genes: NT01CX_RS10320 [NT01CX_0538] or NT01CX_RS10635 [NT01CX_0603]

4. Hexanoyl-CoA:(acceptor) 2,3-oxidoreductase, EC 1.3.3.6, 1.3.8.1, 1.3.8.7, 1.3.8.8, 1.3.99.-, 1.3.99.13, 1.3.99.2, 1.3.99.3
   H(+) + FADH2 + trans-hex-2-enoyl-CoA <=> H(+) + hexanoyl-CoA + FAD  (intracellular)
   Genes: NT01CX_RS09995 [NT01CX_0473]

5. (S)-3-Hydroxybutanoyl-CoA hydro-lyase, EC 4.2.1.-, 4.2.1.116, 4.2.1.17, 4.2.1.55
   H2O + crotonoyl-CoA(4-) <=> (S)-3-hydroxybutanoyl-CoA(4-)  (intracellular)
   Genes: NT01CX_RS10000 [NT01CX_0474]

6. (S)-3-Hydroxybutanoyl-CoA:NAD+ oxidoreductase, EC 1.1.1.157, 1.1.1.211, 1.1.1.35
   H(+) + NADH(2-) + acetoacetyl-CoA(4-) <=> (S)-3-hydroxybutanoyl-CoA(4-) + NAD(+)  (intracellular)
   Genes: NT01CX_RS09980 [NT01CX_0470] or NT01CX_RS10640 [NT01CX_0604]

Genes: NT01CX_RS09995, NT01CX_RS10320, NT01CX_RS10635, NT01CX_RS10000, NT01CX_RS09980, NT01CX_RS10640